Path2Models BMID000000142165: Fatty acid biosynthesis
Organism: Chlamydia trachomatis IU888
43 reactions and 11 genes.
The model assigns no subsystems; reactions are grouped by the KEGG pathway of their KEGG reaction, so a group may be only a fragment of its pathway. Arrows are two-way because the pipeline did not curate directions.

1. R07765 (MNXR1839_i), EC 1.3.1.93
   H(+) + NADH(2-) + (2E)-Octadecenoyl-[acp] <=> Octadecanoyl-[acyl-carrier protein] + NAD(+)  (intracellular)
   Genes: BN442_1051

2. Hexadecanoyl-[acyl-carrier protein]:malonyl-CoA C-acyltransferase(decarboxylating, oxoacyl- and enoyl-reducing) (MNXR1835_i), EC 1.3.1.9, 2.3.1.86
   H(+) + NADH(2-) + trans-Hexadec-2-enoyl-[acp] <=> NAD(+) + palmitoyl-[acyl-carrier protein]  (intracellular)
   Genes: BN442_1051

3. R07762 (MNXR36453_i), EC 2.3.1.179, 2.3.1.199, 2.3.1.41
   CO(2) + 3-Oxostearoyl-[acp] + holo-[acyl-carrier protein] <=> carboxyacetyl-[acyl-carrier protein] + palmitoyl-[acyl-carrier protein]  (intracellular)
   Genes: BN442_7801

4. Hexadecanoyl-[acyl-carrier protein:malonyl-CoA C-acyltransferase(decarboxylating, oxoacyl- and enoyl-reducing and thioester-hydrolysing) (MNXR1836_i), EC 1.3.1.10, 2.3.1.85
   H(+) + trans-Hexadec-2-enoyl-[acp] + NADPH <=> NADP(+) + palmitoyl-[acyl-carrier protein]  (intracellular)
   Genes: BN442_1051

5. R07763 (MNXR192_i), EC 1.1.1.100
   H(+) + 3-Oxostearoyl-[acp] + NADPH <=> 3-Hydroxyoctadecanoyl-[acp] + NADP(+)  (intracellular)
   Genes: BN442_2371

6. R07764 (MNXR148_i), EC 4.2.1.134
   H2O + (2E)-Octadecenoyl-[acp] <=> 3-Hydroxyoctadecanoyl-[acp]  (intracellular)
   Genes: BN442_5401

7. (3R)-3-Hydroxypalmitoyl-[acyl-carrier-protein]:NADP+ oxidoreductase (MNXR190_i), EC 1.1.1.100, 2.3.1.85, 2.3.1.86
   H(+) + 3-oxopalmitoyl-[acyl-carrier protein] + NADPH <=> (3R)-3-Hydroxypalmitoyl-[acyl-carrier protein] + NADP(+)  (intracellular)
   Genes: BN442_2371

8. (3R)-3-Hydroxypalmitoyl-[acyl-carrier-protein] hydro-lyase (MNXR146_i), EC 2.3.1.85, 2.3.1.86, 4.2.1.59, 4.2.1.61
   H2O + trans-Hexadec-2-enoyl-[acp] <=> (3R)-3-Hydroxypalmitoyl-[acyl-carrier protein]  (intracellular)
   Genes: BN442_5401

9. (3R)-3-Hydroxytetradecanoyl-[acyl-carrier-protein]:NADP+ oxidoreductase (MNXR188_i), EC 1.1.1.100, 2.3.1.85, 2.3.1.86
   H(+) + 3-Oxotetradecanoyl-[acp] + NADPH <=> (3R)-3-Hydroxytetradecanoyl-[acyl-carrier protein] + NADP(+)  (intracellular)
   Genes: BN442_2371

10. (3R)-3-Hydroxypalmitoyl-[acyl-carrier-protein] hydro-lyase (MNXR144_i), EC 2.3.1.85, 2.3.1.86, 4.2.1.59, 4.2.1.61
   H2O + trans-Tetradec-2-enoyl-[acp] <=> (3R)-3-Hydroxytetradecanoyl-[acyl-carrier protein]  (intracellular)
   Genes: BN442_5401

11. (3R)-3-Hydroxydodecanoyl-[acyl-carrier-protein]:NADP+ oxidoreductase (MNXR186_i), EC 1.1.1.100, 2.3.1.85, 2.3.1.86
   H(+) + 3-Oxododecanoyl-[acp] + NADPH <=> (R)-3-Hydroxydodecanoyl-[acp] + NADP(+)  (intracellular)
   Genes: BN442_2371

12. (3R)-3-Hydroxybutanoyl-[acyl-carrier-protein] hydro-lyase (MNXR142_i), EC 2.3.1.85, 2.3.1.86, 4.2.1.58, 4.2.1.59, 4.2.1.60, 4.2.1.61
   H2O + trans-Dodec-2-enoyl-[acp] <=> (R)-3-Hydroxydodecanoyl-[acp]  (intracellular)
   Genes: BN442_5401

13. (3R)-3-Hydroxydecanoyl-[acyl-carrier-protein]:NADP+ oxidoreductase (MNXR185_i), EC 1.1.1.100, 2.3.1.85, 2.3.1.86
   H(+) + 3-Oxodecanoyl-[acp] + NADPH <=> (3R)-3-Hydroxydecanoyl-[acyl-carrier protein] + NADP(+)  (intracellular)
   Genes: BN442_2371

14. (3R)-3-Hydroxybutanoyl-[acyl-carrier-protein] hydro-lyase (MNXR141_i), EC 2.3.1.85, 2.3.1.86, 4.2.1.58, 4.2.1.59, 4.2.1.60, 4.2.1.61
   H2O + trans-Dec-2-enoyl-[acp] <=> (3R)-3-Hydroxydecanoyl-[acyl-carrier protein]  (intracellular)
   Genes: BN442_5401

15. (3R)-3-Hydroxyoctanoyl-[acyl-carrier-protein]:NADP+ oxidoreductase (MNXR196_i), EC 1.1.1.100, 2.3.1.85, 2.3.1.86
   H(+) + 3-Oxooctanoyl-[acp] + NADPH <=> (3R)-3-Hydroxyoctanoyl-[acyl-carrier protein] + NADP(+)  (intracellular)
   Genes: BN442_2371

16. (3R)-3-Hydroxybutanoyl-[acyl-carrier-protein] hydro-lyase (MNXR152_i), EC 2.3.1.85, 2.3.1.86, 4.2.1.58, 4.2.1.59, 4.2.1.61
   H2O + trans-Oct-2-enoyl-[acp] <=> (3R)-3-Hydroxyoctanoyl-[acyl-carrier protein]  (intracellular)
   Genes: BN442_5401

17. (3R)-3-Hydroxyhexanoyl-[acyl-carrier-protein]:NADP+ oxidoreductase (MNXR195_i), EC 1.1.1.100, 2.3.1.85, 2.3.1.86
   H(+) + 3-Oxohexanoyl-[acp] + NADPH <=> (R)-3-Hydroxyhexanoyl-[acp] + NADP(+)  (intracellular)
   Genes: BN442_2371

18. (3R)-3-Hydroxybutanoyl-[acyl-carrier-protein] hydro-lyase (MNXR151_i), EC 2.3.1.85, 2.3.1.86, 4.2.1.58, 4.2.1.59
   H2O + trans-Hex-2-enoyl-[acp] <=> (R)-3-Hydroxyhexanoyl-[acp]  (intracellular)
   Genes: BN442_5401

19. (3R)-3-Hydroxybutanoyl-[acyl-carrier protein]:NADP+ oxidoreductase (MNXR15709_i), EC 1.1.1.100, 2.3.1.85, 2.3.1.86
   H(+) + acetoacetyl-[acyl-carrier protein] + NADPH <=> NADP(+) + (3R)-3-Hydroxybutanoyl-[acyl-carrier protein]  (intracellular)
   Genes: BN442_2371

20. (3R)-3-Hydroxybutanoyl-[acyl-carrier-protein] hydro-lyase (MNXR7646_i), EC 4.2.1.58, 4.2.1.59
   H2O + But-2-enoyl-[acyl-carrier protein] <=> (3R)-3-Hydroxybutanoyl-[acyl-carrier protein]  (intracellular)
   Genes: BN442_5401

21. Tetradecanoyl-[acyl-carrier protein]:malonyl-CoA C-acyltransferase(decarboxylating, oxoacyl- and enoyl-reducing and thioester-hydrolysing) (MNXR1832_i), EC 1.3.1.10, 2.3.1.85
   H(+) + trans-Tetradec-2-enoyl-[acp] + NADPH <=> NADP(+) + myristoyl-[acyl-carrier protein]  (intracellular)
   Genes: BN442_1051

22. Tetradecanoyl-[acyl-carrier protein]:malonyl-[acyl-carrier-protein] C-acyltransferase (decarboxylating) (MNXR36129_i), EC 2.3.1.179, 2.3.1.180, 2.3.1.41, 2.3.1.85, 2.3.1.86
   CO(2) + 3-oxopalmitoyl-[acyl-carrier protein] + holo-[acyl-carrier protein] <=> carboxyacetyl-[acyl-carrier protein] + myristoyl-[acyl-carrier protein]  (intracellular)
   Genes: BN442_7801

23. Acyl-[acyl-carrier-protein]:malonyl-[acyl-carrier-protein] C-acyltransferase (decarboxylating) (MNXR36022_i), EC 2.3.1.179, 2.3.1.180, 2.3.1.41, 2.3.1.85, 2.3.1.86
   acetyl-[acyl-carrier protein] + carboxyacetyl-[acyl-carrier protein] <=> acetoacetyl-[acyl-carrier protein] + CO(2) + holo-[acyl-carrier protein]  (intracellular)
   Genes: BN442_2391 or BN442_7801

24. acetyl-CoA:[acyl-carrier-protein] S-acetyltransferase (MNXR35617_i), EC 2.3.1.179, 2.3.1.180, 2.3.1.38, 2.3.1.41, 2.3.1.85, 2.3.1.86
   CoA + acetyl-[acyl-carrier protein] <=> acetyl-CoA(4-) + holo-[acyl-carrier protein]  (intracellular)
   Genes: BN442_2391 or MetaCyc_GJU4_863_MONOMER

25. dodecanoyl-[acyl-carrier-protein]:malonyl-[acyl-carrier-protein] C-acyltransferase (decarboxylating) (MNXR54913_i), EC 2.3.1.179, 2.3.1.180, 2.3.1.41, 2.3.1.85, 2.3.1.86
   CO(2) + 3-Oxotetradecanoyl-[acp] + holo-[acyl-carrier protein] <=> carboxyacetyl-[acyl-carrier protein] + a dodecanoyl-[acp]  (intracellular)
   Genes: BN442_7801

26. Dodecanoyl-[acyl-carrier protein]:malonyl-CoA C-acyltransferase(decarboxylating, oxoacyl- and enoyl-reducing) (MNXR55308_i), EC 1.3.1.9, 2.3.1.86
   H(+) + NADH(2-) + trans-Dodec-2-enoyl-[acp] <=> a dodecanoyl-[acp] + NAD(+)  (intracellular)
   Genes: BN442_1051

27. Dodecanoyl-[acyl-carrier protein]: malonyl-CoA C-acyltransferase(decarboxylating, oxoacyl- and enoyl-reducing and thioester-hydrolysing) (MNXR55309_i), EC 1.3.1.10, 2.3.1.85
   H(+) + trans-Dodec-2-enoyl-[acp] + NADPH <=> NADP(+) + a dodecanoyl-[acp]  (intracellular)
   Genes: BN442_1051

28. Dodecanoyl-[acyl-carrier-protein] hydrolase (MNXR36855_i), EC 3.1.2.14, 3.1.2.21
   H2O + a dodecanoyl-[acp] <=> H(+) + laurate + holo-[acyl-carrier protein]  (intracellular)

29. Decanoyl-[acyl-carrier protein]:malonyl-[acyl-carrier-protein] C-acyltransferase (decarboxylating) (MNXR36128_i), EC 2.3.1.179, 2.3.1.180, 2.3.1.41, 2.3.1.85, 2.3.1.86
   CO(2) + 3-Oxododecanoyl-[acp] + holo-[acyl-carrier protein] <=> decanoyl-[acyl-carrier protein] + carboxyacetyl-[acyl-carrier protein]  (intracellular)
   Genes: BN442_7801

30. Decanoyl-[acyl-carrier protein]:malonyl-CoA C-acyltransferase(decarboxylating, oxoacyl- and enoyl-reducing) (MNXR1825_i), EC 1.3.1.9, 2.3.1.86
   H(+) + NADH(2-) + trans-Dec-2-enoyl-[acp] <=> decanoyl-[acyl-carrier protein] + NAD(+)  (intracellular)
   Genes: BN442_1051

31. Decanoyl-[acyl-carrier protein]:malonyl-CoA C-acyltransferase(decarboxylating, oxoacyl- and enoyl-reducing and thioester-hydrolysing) (MNXR1826_i), EC 1.3.1.10, 2.3.1.85
   H(+) + trans-Dec-2-enoyl-[acp] + NADPH <=> decanoyl-[acyl-carrier protein] + NADP(+)  (intracellular)
   Genes: BN442_1051

32. Octanoyl-[acyl-carrier protein]:malonyl-CoA C-acyltransferase(decarboxylating, oxoacyl- and enoyl-reducing and thioester-hydrolysing) (MNXR1848_i), EC 1.3.1.10, 2.3.1.85
   H(+) + trans-Oct-2-enoyl-[acp] + NADPH <=> NADP(+) + octanoyl-[acyl-carrier protein]  (intracellular)
   Genes: BN442_1051

33. Hexanoyl-[acyl-carrier protein]:oxoacyl- and enoyl-reducing and thioester-hydrolysing) (MNXR1846_i), EC 1.3.1.10, 2.3.1.85
   H(+) + trans-Hex-2-enoyl-[acp] + NADPH <=> Hexanoyl-[acp] + NADP(+)  (intracellular)
   Genes: BN442_1051

34. hexanoyl-[acyl-carrier protein]:malonyl-[acyl-carrier-protein] C-acyltransferase (decarboxylating) (MNXR36126_i), EC 2.3.1.179, 2.3.1.180, 2.3.1.41, 2.3.1.85, 2.3.1.86
   CO(2) + 3-Oxooctanoyl-[acp] + holo-[acyl-carrier protein] <=> carboxyacetyl-[acyl-carrier protein] + Hexanoyl-[acp]  (intracellular)
   Genes: BN442_7801

35. Hexanoyl-[acyl-carrier protein]:malonyl-CoA C-acyltransferase(decarboxylating, oxoacyl- and enoyl-reducing) (MNXR1845_i), EC 1.3.1.9, 2.3.1.86
   H(+) + NADH(2-) + trans-Hex-2-enoyl-[acp] <=> Hexanoyl-[acp] + NAD(+)  (intracellular)
   Genes: BN442_1051

36. Tetradecanoyl-[acyl-carrier protein]:malonyl-CoA C-acyltransferase(decarboxylating, oxoacyl- and enoyl-reducing) (MNXR1831_i), EC 1.3.1.9, 2.3.1.86
   H(+) + NADH(2-) + trans-Tetradec-2-enoyl-[acp] <=> myristoyl-[acyl-carrier protein] + NAD(+)  (intracellular)
   Genes: BN442_1051

37. Octanoyl-[acyl-carrier protein]:malonyl-CoA C-acyltransferase(decarboxylating, oxoacyl- and enoyl-reducing) (MNXR1847_i), EC 1.3.1.9, 2.3.1.86
   H(+) + NADH(2-) + trans-Oct-2-enoyl-[acp] <=> NAD(+) + octanoyl-[acyl-carrier protein]  (intracellular)
   Genes: BN442_1051

38. Butyryl-[acyl-carrier protein]:malonyl-CoA C-acyltransferase(decarboxylating, oxoacyl- and enoyl-reducing) (MNXR1843_i), EC 1.3.1.9, 2.3.1.86
   H(+) + NADH(2-) + But-2-enoyl-[acyl-carrier protein] <=> Butyryl-[acp] + NAD(+)  (intracellular)
   Genes: BN442_1051

39. butyryl-[acyl-carrier protein]:malonyl-[acyl-carrier-protein] C-acyltransferase (decarboxylating) (MNXR36125_i), EC 2.3.1.179, 2.3.1.180, 2.3.1.41, 2.3.1.85, 2.3.1.86
   CO(2) + 3-Oxohexanoyl-[acp] + holo-[acyl-carrier protein] <=> carboxyacetyl-[acyl-carrier protein] + Butyryl-[acp]  (intracellular)
   Genes: BN442_7801

40. Butyryl-[acyl-carrier protein]:malonyl-CoA C-acyltransferase(decarboxylating, oxoacyl- and enoyl-reducing and thioester-hydrolysing) (MNXR1844_i), EC 1.3.1.10
   H(+) + But-2-enoyl-[acyl-carrier protein] + NADPH <=> Butyryl-[acp] + NADP(+)  (intracellular)
   Genes: BN442_1051

41. Octanoyl-[acyl-carrier protein]:malonyl-[acyl-carrier-protein] C-acyltransferase (decarboxylating) (MNXR36127_i), EC 2.3.1.179, 2.3.1.180, 2.3.1.41, 2.3.1.85, 2.3.1.86
   CO(2) + 3-Oxodecanoyl-[acp] + holo-[acyl-carrier protein] <=> carboxyacetyl-[acyl-carrier protein] + octanoyl-[acyl-carrier protein]  (intracellular)
   Genes: BN442_7801

42. Malonyl-CoA:[acyl-carrier-protein] S-malonyltransferase (MNXR35619_i), EC 2.3.1.0, 2.3.1.39, 2.3.1.85, 2.3.1.86
   CoA + carboxyacetyl-[acyl-carrier protein] <=> malonyl-CoA(5-) + holo-[acyl-carrier protein]  (intracellular)
   Genes: BN442_2381

43. Acetyl-CoA:carbon-dioxide ligase (ADP-forming) (MNXR358_i), EC 6.4.1.2
   H(+) + malonyl-CoA(5-) + ADP + phosphate <=> acetyl-CoA(4-) + ATP + bicarbonate  (intracellular)
   Genes: BN442_1241 or BN442_1251 or BN442_2651 or BN442_2931